One subsystem of SR_BR_Cellulose (itsamit/BovineGut), a genome-scale metabolic model of an organism or community that the file does not name: 70 reactions and 55 genes.
The model file names no subsystems; reactions are grouped by the subsystem or pathway that their identifiers have in BiGG, VMH, KEGG or MetaCyc, so a group may be only a fragment of its pathway.

reaction | equation | compartment | EC | gene rule | PMID
ATP:CMP phosphotransferase | CMP + ATP + H+ <=> CDP + ADP | c0sr | 2.7.4.14, 2.7.4.25 | fig|6666666.1104745.peg.923 or fig|6666666.1104745.peg.2920 or fig|6666666.1104745.peg.239 | -
ATP CDP phosphotransferase | ATP + CDP <=> ADP + CTP | c0sr | 2.7.4.6 | fig|6666666.1104745.peg.2460 | -
2 Deoxyuridine 5 triphosphate oxydized thioredoxin 2 oxidoreductase | trdrd + CTP => trdox + H2O + dCTP | c0sr | 1.17.4.2 | fig|6666666.1104745.peg.2579 or fig|6666666.1104745.peg.2367 | -
ATP dCDP phosphotransferase | dCDP + ATP <=> dCTP + ADP | c0sr | 2.7.4.6 | fig|6666666.1104745.peg.2460 | -
dCTP aminohydrolase (dUMP-forming) | 2 H2O + dCTP <=> PPi + NH3 + H+ + dUMP | c0sr | 3.5.4.30 | fig|6666666.1104745.peg.2585 | -
ATP dUMP phosphotransferase | ATP + H+ + dUMP <=> ADP + dUDP | c0sr | 2.7.4.4, 2.7.4.9 | fig|6666666.1104745.peg.1130 or fig|6666666.1104745.peg.632 | -
ATP dUDP phosphotransferase | dUDP + ATP <=> dUTP + ADP | c0sr | 2.7.4.6 | fig|6666666.1104745.peg.2460 | -
dUTP nucleotidohydrolase | H2O + dUTP => PPi + 2 H+ + dUMP | c0sr | 3.6.1.19, 3.6.1.23 | fig|6666666.1104745.peg.1683 or fig|6666666.1104745.peg.1449 | -
2 Deoxyuridine 5 monophosphate phosphohydrolase | H2O + dUMP => Phosphate + Deoxyuridine | c0sr | 3.1.3.5 | fig|6666666.1104745.peg.1240 | -
deoxyuridine:orthophosphate 2-deoxy-D-ribosyltransferase | Phosphate + Deoxyuridine <=> Uracil + deoxyribose-1-phosphate | c0sr | 2.4.2.1, 2.4.2.23, 2.4.2.3 | fig|6666666.1104745.peg.1167 or fig|6666666.1104745.peg.2584 | -
UMP diphosphate phospho alpha D ribosyltransferase | Uracil + PRPP => PPi + H+ + UMP | c0sr | 2.4.2.9 | (fig|6666666.1104745.peg.1701) and (fig|6666666.1104745.peg.2682) | -
Uridine 5'-monophosphate phosphohydrolase | H2O + UMP => Uridine + Phosphate | c0sr | 3.1.3.5 | fig|6666666.1104745.peg.1240 | -
Uridine phosphate alpha D ribosyltransferase | Phosphate + Uridine <=> Uracil + Ribose 1-phosphate | c0sr | 2.4.2.2, 2.4.2.3 | fig|6666666.1104745.peg.2584 | -
Cytidine:orthophosphate alpha-D-ribosyltransferase | Phosphate + Cytidine <=> Cytosine + Ribose 1-phosphate | c0sr | 2.4.2.2 | fig|6666666.1104745.peg.2584 | -
GTP:uridine 5'-phosphotransferase | GTP + Uridine <=> GDP + H+ + UMP | c0sr | 2.7.1.48 | fig|6666666.1104745.peg.408 | -
ATP UMP phosphotransferase | ATP + H+ + UMP <=> ADP + UDP | c0sr | 2.7.4.14, 2.7.4.22, 2.7.4.4 | fig|6666666.1104745.peg.1130 or fig|6666666.1104745.peg.1660 or fig|6666666.1104745.peg.632 | -
ATP:uridine 5'-phosphotransferase | ATP + Uridine <=> ADP + H+ + UMP | c0sr | 2.7.1.48 | fig|6666666.1104745.peg.408 | -
ITP:uridine 5'-phosphotransferase | ITP + Uridine <=> H+ + IDP + UMP | c0sr | 2.7.1.48 | fig|6666666.1104745.peg.408 | -
ITP:cytidine 5'-phosphotransferase | Cytidine + ITP <=> CMP + H+ + IDP | c0sr | 2.7.1.48 | fig|6666666.1104745.peg.239 or fig|6666666.1104745.peg.923 or fig|6666666.1104745.peg.2920 | -
5,10-methylenetetrahydrofolate,NADPH:dUMP C-methyltransferase | 5-10-Methylenetetrahydrofolate + dUMP + FADH2 => FAD + Tetrahydrofolate + dTMP | c0sr | 2.1.1.148 | - | -
Thymidylate 5'-phosphohydrolase | dTMP + H2O => Thymidine + Phosphate | c0sr | 3.1.3.35, 3.1.3.5 | fig|6666666.1104745.peg.1240 | -
ATP:dTMP phosphotransferase | ATP + H+ + dTMP <=> ADP + dTDP | c0sr | 2.7.4.12, 2.7.4.13, 2.7.4.9 | fig|6666666.1104745.peg.1552 | -
ATP dTDP phosphotransferase | ATP + dTDP <=> ADP + TTP | c0sr | 2.7.4.6 | fig|6666666.1104745.peg.2460 | -
NADPH oxidized thioredoxin oxidoreductase | NADPH + H+ + trdox <=> NADP + trdrd | c0sr | 1.6.4.5, 1.8.1.9 | fig|6666666.1104745.peg.485 or fig|6666666.1104745.peg.2730 | -
2 Deoxyuridine 5 triphosphate oxydized thioredoxin 2 oxidoreductase | UTP + trdrd => H2O + dUTP + trdox | c0sr | 1.17.4.2 | fig|6666666.1104745.peg.2579 or fig|6666666.1104745.peg.2367 | -
UTP:ammonia ligase(ADP-forming) | ATP + NH3 + UTP <=> ADP + Phosphate + CTP + 2 H+ | c0sr | 6.3.4.2 | fig|6666666.1104745.peg.1182 or fig|6666666.1104745.peg.2879 | -
ATP dCMP phosphotransferase | dCMP + ATP + H+ <=> ADP + dCDP | c0sr | 2.7.4.14, 2.7.4.25 | fig|6666666.1104745.peg.239 or fig|6666666.1104745.peg.2920 or fig|6666666.1104745.peg.923 | -
2'-Deoxycytidine 5'-monophosphate phosphohydrolase | H2O + dCMP => Deoxycytidine + Phosphate | c0sr | 3.1.3.-, 3.1.3.5 | fig|6666666.1104745.peg.1240 | -
Deoxycytidine aminohydrolase | H2O + H+ + Deoxycytidine => Deoxyuridine + NH3 | c0sr | 3.5.4.14, 3.5.4.5 | fig|6666666.1104745.peg.2585 or fig|6666666.1104745.peg.1203 | -
dCMP aminohydrolase | H2O + H+ + dCMP => dUMP + NH3 | c0sr | 3.5.4.12 | fig|6666666.1104745.peg.2160 | -
(S)-Dihydroorotate amidohydrolase | S-Dihydroorotate + H2O <=> N-Carbamoyl-L-aspartate + H+ | c0sr | 3.5.2.3 | fig|6666666.1104745.peg.2841 | -
Cytidine-5'-monophosphate phosphohydrolase | H2O + CMP => Phosphate + Cytidine | c0sr | 3.1.3.5, 3.1.3.91 | fig|6666666.1104745.peg.1240 | -
GTP:cytidine 5'-phosphotransferase | GTP + Cytidine <=> GDP + CMP + H+ | c0sr | 2.7.1.-, 2.7.1.48 | fig|6666666.1104745.peg.408 | -
ATP:cytidine 5'-phosphotransferase | ATP + Cytidine <=> ADP + CMP + H+ | c0sr | 2.7.1.-, 2.7.1.213, 2.7.1.48 | fig|6666666.1104745.peg.408 | -
UTP:cytidine 5'-phosphotransferase | UTP + Cytidine <=> UDP + CMP + H+ | c0sr | 2.7.1.48 | fig|6666666.1104745.peg.408 | -
Cytidine aminohydrolase | H2O + H+ + Cytidine => NH3 + Uridine | c0sr | 3.5.4.5 | fig|6666666.1104745.peg.2585 or fig|6666666.1104745.peg.1203 | -
hydrogen carbonate L glutamine amido ligase ADP forming carbamate phosphorylating | H2O + 2 ATP + L-Glutamine + H2CO3 => 2 ADP + Phosphate + L-Glutamate + 2 H+ + Carbamoylphosphate | c0sr | 6.3.5.5 | (fig|6666666.1104745.peg.2842) and (fig|6666666.1104745.peg.2843) | -
Carbamoyl-phosphate:L-aspartate carbamoyltransferase | L-Aspartate + Carbamoylphosphate => Phosphate + H+ + N-Carbamoyl-L-aspartate | c0sr | 2.1.3.2 | fig|6666666.1104745.peg.2840 | -
ATP UDP phosphotransferase | ATP + UDP <=> ADP + UTP | c0sr | 2.7.4.6 | fig|6666666.1104745.peg.2460 | -
UTP L glutamine amido ligase ADP forming | H2O + ATP + L-Glutamine + UTP => ADP + Phosphate + L-Glutamate + CTP + 2 H+ | c0sr | 6.3.4.2 | fig|6666666.1104745.peg.1182 or fig|6666666.1104745.peg.2879 | -
(S)-dihydroorotate:NAD+ oxidoreductase | NAD + S-Dihydroorotate <=> NADH + H+ + Orotate | c0sr | 1.3.1.14, 1.3.3.2 | - | -
Orotidine 5 phosphate diphosphate phospho alpha D ribosyl transferase | Orotate + PRPP => PPi + H+ + Orotidylic acid | c0sr | 2.4.2.10 | fig|6666666.1104745.peg.2847 or fig|6666666.1104745.peg.1621 | -
orotidine 5 phosphate carboxy lyase UMP forming | Orotidylic acid + H+ => UMP + CO2 | c0sr | 4.1.1.23 | fig|6666666.1104745.peg.2846 | -
ATP:CMP phosphotransferase | CMP + ATP + H+ <=> CDP + ADP | c0br | 2.7.4.14, 2.7.4.25 | fig|6666666.1104739.peg.295 | -
ATP CDP phosphotransferase | CDP + ATP => CTP + ADP | c0br | 2.7.4.6 | unknown gene | -
2 Deoxyuridine 5 triphosphate oxydized thioredoxin 2 oxidoreductase | trdrd + CTP => dCTP + trdox + H2O | c0br | 1.17.4.2 | fig|6666666.1104739.peg.1235 | -
NADPH oxidized thioredoxin oxidoreductase | NADPH + H+ + trdox <=> NADP + trdrd | c0br | 1.6.4.5, 1.8.1.9 | fig|6666666.1104739.peg.1127 | -
2 Deoxyuridine 5 triphosphate oxydized thioredoxin 2 oxidoreductase | UTP + trdrd => dUTP + H2O + trdox | c0br | 1.17.4.2 | fig|6666666.1104739.peg.1235 | -
dUTP nucleotidohydrolase | H2O + dUTP => PPi + 2 H+ + dUMP | c0br | 3.6.1.19, 3.6.1.23 | fig|6666666.1104739.peg.471 or fig|6666666.1104739.peg.400 | -
ATP dUMP phosphotransferase | dUMP + ATP + H+ <=> dUDP + ADP | c0br | 2.7.4.4, 2.7.4.9 | fig|6666666.1104739.peg.264 or fig|6666666.1104739.peg.797 | -
5,10-Methylenetetrahydrofolate:dUMP C-methyltransferase | 5-10-Methylenetetrahydrofolate + dUMP <=> dTMP + Dihydrofolate | c0br | 2.1.1.45 | fig|6666666.1104739.peg.877 | -
ATP:dTMP phosphotransferase | dTMP + ATP + H+ <=> ADP + dTDP | c0br | 2.7.4.12, 2.7.4.13, 2.7.4.9 | fig|6666666.1104739.peg.1026 | -
UTP:ammonia ligase(ADP-forming) | ATP + NH3 + UTP <=> ADP + Phosphate + CTP + 2 H+ | c0br | 6.3.4.2 | fig|6666666.1104739.peg.180 or fig|6666666.1104739.peg.316 | -
CTP diphosphohydrolase (diphosphate-forming) | H2O + CTP => PPi + CMP + 2 H+ | c0br | 3.6.1.-, 3.6.1.65, 3.6.1.8 | - | -
ATP dCMP phosphotransferase | dCMP + ATP + H+ <=> dCDP + ADP | c0br | 2.7.4.14, 2.7.4.25 | fig|6666666.1104739.peg.295 | -
(S)-Dihydroorotate amidohydrolase | S-Dihydroorotate + H2O <=> N-Carbamoyl-L-aspartate + H+ | c0br | 3.5.2.3 | fig|6666666.1104739.peg.243 | -
UTP L glutamine amido ligase ADP forming | H2O + ATP + L-Glutamine + UTP => ADP + Phosphate + L-Glutamate + CTP + 2 H+ | c0br | 6.3.4.2 | fig|6666666.1104739.peg.180 or fig|6666666.1104739.peg.316 | -
hydrogen carbonate L glutamine amido ligase ADP forming carbamate phosphorylating | H2O + 2 ATP + L-Glutamine + H2CO3 => 2 ADP + Phosphate + L-Glutamate + 2 H+ + Carbamoylphosphate | c0br | 6.3.5.5 | (fig|6666666.1104739.peg.795) and (fig|6666666.1104739.peg.794) | -
Carbamoyl-phosphate:L-aspartate carbamoyltransferase | L-Aspartate + Carbamoylphosphate => Phosphate + H+ + N-Carbamoyl-L-aspartate | c0br | 2.1.3.2 | fig|6666666.1104739.peg.241 or fig|6666666.1104739.peg.242 | -
Deoxycytidine aminohydrolase | Deoxycytidine + H2O + H+ => Deoxyuridine + NH3 | c0br | 3.5.4.14, 3.5.4.5 | fig|6666666.1104739.peg.141 | -
Cytidine-5'-monophosphate phosphohydrolase | H2O + CMP <=> Phosphate + Cytidine | c0br | 3.1.3.5, 3.1.3.91 | - | -
ITP:cytidine 5'-phosphotransferase | Cytidine + ITP <=> CMP + H+ + IDP | c0br | 2.7.1.48 | fig|6666666.1104739.peg.295 | -
Cytidine aminohydrolase | H2O + H+ + Cytidine => Uridine + NH3 | c0br | 3.5.4.5 | fig|6666666.1104739.peg.141 | -
Cytidine:orthophosphate alpha-D-ribosyltransferase | Phosphate + Cytidine <=> Ribose 1-phosphate + Cytosine | c0br | 2.4.2.2 | - | -
Cytosine aminohydrolase | H2O + H+ + Cytosine => NH3 + Uracil | c0br | 3.5.4.1 | - | -
UMP diphosphate phospho alpha D ribosyltransferase | Uracil + PRPP => PPi + H+ + UMP | c0br | 2.4.2.9 | (fig|6666666.1104739.peg.1057) and unknown gene | -
ATP UMP phosphotransferase | ATP + H+ + UMP <=> ADP + UDP | c0br | 2.7.4.14, 2.7.4.22, 2.7.4.4 | fig|6666666.1104739.peg.264 or fig|6666666.1104739.peg.930 or fig|6666666.1104739.peg.797 | -
(S)-dihydroorotate:NAD+ oxidoreductase | NAD + S-Dihydroorotate <=> NADH + H+ + Orotate | c0br | 1.3.1.14, 1.3.3.2 | - | -
Orotidine 5 phosphate diphosphate phospho alpha D ribosyl transferase | Orotate + PRPP => PPi + H+ + Orotidylic acid | c0br | 2.4.2.10 | fig|6666666.1104739.peg.247 or fig|6666666.1104739.peg.768 | -
orotidine 5 phosphate carboxy lyase UMP forming | Orotidylic acid + H+ => UMP + CO2 | c0br | 4.1.1.23 | fig|6666666.1104739.peg.796 or fig|6666666.1104739.peg.244 | -

Subsystem: Pyrimidine metabolism